Butanoate metabolism - Sulfitobacter sp. D7
KEGG pathway suld00650
Organism: Sulfitobacter sp. D7 (Prokaryotes > Bacteria > Alphaproteobacteria > Sulfitobacter)
Projected from a reference pathway through KEGG orthologs, so not all of it need apply to this organism.
Class: Metabolism > Carbohydrate metabolism

[GABA (gamma-Aminobutyrate) shunt (module M00027, partly present)]
Step 1: L-Glutamate => 4-Aminobutanoate. Reaction R00261. No gene is listed for this step.
Step 2: 4-Aminobutanoate <=> Succinate semialdehyde. 4-Aminobutanoate + 2-Oxoglutarate <=> Succinate semialdehyde + L-Glutamate (R01648, EC 2.6.1.19). Catalysed by 4-aminobutyrate aminotransferase / (S)-3-amino-2-methylpropionate transaminase / 5-aminovalerate transaminase: B5M07_00835. Alternatively: 4-Aminobutanoate + Pyruvate <=> Succinate semialdehyde + L-Alanine (R10178, EC 2.6.1.96). Catalysed by 4-aminobutyrate---pyruvate transaminase: B5M07_18130.
Step 3: Succinate semialdehyde => Succinate. Succinate semialdehyde + NAD+ + H2O <=> Succinate + NADH + H+ (R00713, EC 1.2.1.16). Catalysed by succinate-semialdehyde dehydrogenase / glutarate-semialdehyde dehydrogenase: gabD (B5M07_01600), B5M07_05595, B5M07_18420. Alternatively: Succinate semialdehyde + NADP+ + H2O <=> Succinate + NADPH + H+ (R00714, EC 1.2.1.16, 1.2.1.79). Catalysed by succinate-semialdehyde dehydrogenase / glutarate-semialdehyde dehydrogenase: gabD, B5M07_05595, B5M07_18420.

[Ketone body biosynthesis, acetyl-CoA => acetoacetate/3-hydroxybutyrate/acetone (module M00088, partly present)]
Step 1: Acetyl-CoA <=> Acetoacetyl-CoA. 2 Acetyl-CoA <=> CoA + Acetoacetyl-CoA (R00238, EC 2.3.1.9). Catalysed by acetyl-CoA C-acetyltransferase: B5M07_02085, B5M07_13435, B5M07_13875, B5M07_15435, B5M07_16520.
Step 2: Acetoacetyl-CoA + Acetyl-CoA => (S)-3-Hydroxy-3-methylglutaryl-CoA. Reaction R01978. No gene is listed for this step.
Step 3: (S)-3-Hydroxy-3-methylglutaryl-CoA => Acetoacetate + Acetyl-CoA. (S)-3-Hydroxy-3-methylglutaryl-CoA <=> Acetyl-CoA + Acetoacetate (R01360, EC 4.1.3.4). Catalysed by hydroxymethylglutaryl-CoA lyase: B5M07_00095, B5M07_11015.
Step 4: Acetoacetate <=> (R)-3-Hydroxybutanoate. (R)-3-Hydroxybutanoate + NAD+ <=> Acetoacetate + NADH + H+ (R01361, EC 1.1.1.30). Catalysed by 3-hydroxybutyrate dehydrogenase: B5M07_09785.
Step 5: From the product of step 3: Acetoacetate => Acetone. Reaction R01366. No gene is listed for this step.

[Further reactions]
Acetoacetate <=> Acetoacetyl-CoA. Succinyl-CoA + Acetoacetate <=> Succinate + Acetoacetyl-CoA (R00410, EC 2.8.3.5). Catalysed by 3-oxoacid CoA-transferase subunit A: B5M07_13060; 3-oxoacid CoA-transferase subunit B: B5M07_13065.
Succinate <=> Fumarate. Quinone + Succinate <=> Hydroquinone + Fumarate (R02164, EC 1.3.5.1). Catalysed by succinate dehydrogenase flavoprotein subunit: B5M07_05010; succinate dehydrogenase iron-sulfur subunit: B5M07_05020; succinate dehydrogenase cytochrome b subunit: B5M07_05000; succinate dehydrogenase membrane anchor subunit: B5M07_05005.
Pyruvate => (S)-2-Acetolactate. (S)-2-Acetolactate + CO2 <=> 2 Pyruvate (R00226, EC 2.2.1.6). Catalysed by acetolactate synthase I/II/III large subunit: B5M07_04340, B5M07_09485, B5M07_10580, B5M07_17180; acetolactate synthase I/III small subunit: B5M07_10585.
Crotonoyl-CoA <=> (S)-3-Hydroxybutanoyl-CoA. (S)-3-Hydroxybutanoyl-CoA <=> Crotonoyl-CoA + H2O (R03026, EC 4.2.1.150, 4.2.1.17). Catalysed by short-chain-enoyl-CoA hydratase: B5M07_16540; 3-hydroxyacyl-CoA dehydrogenase / enoyl-CoA hydratase / 3-hydroxybutyryl-CoA epimerase: B5M07_13440.
(S)-3-Hydroxybutanoyl-CoA <=> Acetoacetyl-CoA. (S)-3-Hydroxybutanoyl-CoA + NAD+ <=> Acetoacetyl-CoA + NADH + H+ (R01975, EC 1.1.1.35). Catalysed by 3-hydroxyacyl-CoA dehydrogenase / enoyl-CoA hydratase / 3-hydroxybutyryl-CoA epimerase: B5M07_13440; 3-hydroxyacyl-CoA dehydrogenase: B5M07_03460, B5M07_18415.
(S)-3-Hydroxybutanoyl-CoA <=> Acetoacetyl-CoA. (S)-3-Hydroxybutanoyl-CoA + NADP+ <=> Acetoacetyl-CoA + NADPH + H+ (R01976, EC 1.1.1.157). Catalysed by 3-hydroxybutyryl-CoA dehydrogenase: B5M07_15060, B5M07_17080.
(S)-3-Hydroxybutanoyl-CoA <=> (R)-3-Hydroxybutanoyl-CoA (R03276, EC 5.1.2.3). Catalysed by 3-hydroxyacyl-CoA dehydrogenase / enoyl-CoA hydratase / 3-hydroxybutyryl-CoA epimerase: B5M07_13440.
(R)-3-Hydroxybutanoyl-CoA <=> Acetoacetyl-CoA. (R)-3-Hydroxybutanoyl-CoA + NADP+ <=> Acetoacetyl-CoA + NADPH + H+ (R01977, EC 1.1.1.36). Catalysed by acetoacetyl-CoA reductase: B5M07_13880.
(R)-3-Hydroxybutanoyl-CoA <=> Crotonoyl-CoA. (R)-3-Hydroxybutanoyl-CoA <=> Crotonoyl-CoA + H2O (R03027, EC 4.2.1.55). Catalysed by 3-hydroxybutyryl-CoA dehydratase: B5M07_13740.
(R)-3-Hydroxybutanoyl-CoA <=> Poly-beta-hydroxybutyrate. n (R)-3-Hydroxybutanoyl-CoA <=> Poly-beta-hydroxybutyrate + n CoA (R04254, EC 2.3.1.304). Catalysed by poly[(R)-3-hydroxyalkanoate] polymerase subunit PhaC: B5M07_12220.
Poly-beta-hydroxybutyrate <=> (R)-3-((R)-3-Hydroxybutanoyloxy)butanoate. Poly-beta-hydroxybutyrate + H2O <=> Poly[(R)-3-hydroxybutanoate]x + (R)-3-((R)-3-Hydroxybutanoyloxy)butanoate (R05118, EC 3.1.1.75). Catalysed by poly(3-hydroxybutyrate) depolymerase: B5M07_12225.
Maleic acid <=> Fumarate (R01087, EC 5.2.1.1). Catalysed by maleate isomerase: B5M07_16360.
